C3R17 (sirno/niche_expansion_data): Nucleotide Salvage Pathway
Organism: an organism or community that the file does not name
95 reactions and 55 genes.
The model file names no subsystems; reactions are grouped by the subsystem or pathway that their identifiers have in BiGG, VMH, KEGG or MetaCyc, so a group may be only a fragment of its pathway.

reaction | equation | compartment | EC | gene rule | PMID
Adenylate kinase | AMP + ATP <=> 2 ADP | cytosol | 2.7.4.3 | SEED_fig_6666666_289152_peg_279 | -
Adentylate kinase (GTP) | AMP + GTP <=> ADP + GDP | cytosol | 2.7.4.4 | SEED_fig_6666666_289152_peg_1037 | -
Ap4A synthetase | 2 ATP + H+ => P1,P4-Bis(5'-adenosyl) tetraphosphate + Diphosphate | cytosol | 2.7.7 | SEED_fig_6666666_289152_peg_763 | -
Ap4A hydrolase | P1,P4-Bis(5'-adenosyl) tetraphosphate + H2O => 2 ADP + 2 H+ | cytosol | 3.6.1.41 | - | -
ATP amine hydrolysis (spontaneous) | ATP + H+ + H2O => ITP + Ammonium | cytosol | 3.5.4.18 | none (spontaneous) | -
Nucleoside-triphosphatase (ITP) | H2O + ITP => H+ + IDP + Phosphate | cytosol | 3.6.1.5 | SEED_fig_6666666_289152_peg_3683 | -
Nucleoside triphosphate pyrophosphorylase (itp) | H2O + ITP => H+ + IMP + Diphosphate | cytosol | 3.6.1.8 | SEED_fig_6666666_289152_peg_2118 or SEED_fig_6666666_289152_peg_4031 | -
5'-nucleotidase (IMP) | H2O + IMP => Inosine + Phosphate | cytosol | 3.1.3.5 | SEED_fig_6666666_289152_peg_2172 | -
Purine-nucleoside phosphorylase (Inosine) | Inosine + Phosphate <=> Hypoxanthine + Alpha-D-Ribose 1-phosphate | cytosol | 2.4.2.15 | SEED_fig_6666666_289152_peg_1714 or SEED_fig_6666666_289152_peg_2722 | -
Hypoxanthine dehydrogenase | H2O + Hypoxanthine + Nicotinamide adenine dinucleotide => H+ + Nicotinamide adenine dinucleotide - reduced + Xanthine | cytosol | 1.17.1.4 | SEED_fig_6666666_289152_peg_2525 or SEED_fig_6666666_289152_peg_2526 or SEED_fig_6666666_289152_peg_2527 or SEED_fig_6666666_289152_peg_2528 | -
Purine-nucleoside phosphorylase (Xanthosine) | Phosphate + Xanthosine <=> Alpha-D-Ribose 1-phosphate + Xanthine | cytosol | 2.4.2.1 | SEED_fig_6666666_289152_peg_1714 or SEED_fig_6666666_289152_peg_2722 | -
Purine-nucleoside phosphorylase (Adenosine) | Adenosine + Phosphate <=> Adenine + Alpha-D-Ribose 1-phosphate | cytosol | 2.4.2.1 | SEED_fig_6666666_289152_peg_1714 or SEED_fig_6666666_289152_peg_2722 | -
Adenine deaminase | Adenine + H+ + H2O => Hypoxanthine + Ammonium | cytosol | 3.5.4.2 | SEED_fig_6666666_289152_peg_16 | -
Purine-nucleoside phosphorylase (Deoxyinosine) | Deoxyinosine + Phosphate <=> 2-Deoxy-D-ribose 1-phosphate + Hypoxanthine | cytosol | 2.4.2.4 | SEED_fig_6666666_289152_peg_1714 or SEED_fig_6666666_289152_peg_2722 | -
Deoxyuridine phosphorylase | Deoxyuridine + Phosphate <=> 2-Deoxy-D-ribose 1-phosphate + Uracil | cytosol | 2.4.2.4 | SEED_fig_6666666_289152_peg_1714 | -
Purine-nucleoside phosphorylase (Deoxyadenosine) | Deoxyadenosine + Phosphate <=> 2-Deoxy-D-ribose 1-phosphate + Adenine | cytosol | 2.4.2.1 | SEED_fig_6666666_289152_peg_1714 or SEED_fig_6666666_289152_peg_2722 | -
Purine-nucleoside phosphorylase (Deoxyguanosine) | Deoxyguanosine + Phosphate <=> 2-Deoxy-D-ribose 1-phosphate + Guanine | cytosol | 2.4.2.4 | SEED_fig_6666666_289152_peg_1714 or SEED_fig_6666666_289152_peg_2722 | -
Thymidine phosphorylase | Phosphate + Thymidine <=> 2-Deoxy-D-ribose 1-phosphate + Thymine | cytosol | 2.4.2.4 | - | -
Guanine deaminase | Guanine + H+ + H2O => Ammonium + Xanthine | cytosol | 3.5.4.3 | SEED_fig_6666666_289152_peg_3451 | -
Xanthine dehydrogenase | H2O + Nicotinamide adenine dinucleotide + Xanthine => H+ + Nicotinamide adenine dinucleotide - reduced + Urate | cytosol | 1.17.1.4 | SEED_fig_6666666_289152_peg_2525 or SEED_fig_6666666_289152_peg_2526 or SEED_fig_6666666_289152_peg_2527 or SEED_fig_6666666_289152_peg_2528 | -
Guanine phosphoribosyltransferase | Guanine + 5-Phospho-alpha-D-ribose 1-diphosphate => GMP + Diphosphate | cytosol | 2.4.2.8 | SEED_fig_6666666_289152_peg_3877 | -
Guanylate kinase (GMP:ATP) | ATP + GMP <=> ADP + GDP | cytosol | 2.7.4.8 | SEED_fig_6666666_289152_peg_1037 | -
5'-nucleotidase (GMP) | GMP + H2O => Guanosine + Phosphate | cytosol | 3.1.3.5 | SEED_fig_6666666_289152_peg_2171 or SEED_fig_6666666_289152_peg_2172 | -
Purine-nucleoside phosphorylase (Guanosine) | Guanosine + Phosphate <=> Guanine + Alpha-D-Ribose 1-phosphate | cytosol | 2.4.2.15 | SEED_fig_6666666_289152_peg_1714 or SEED_fig_6666666_289152_peg_2722 | -
Pyrimidine-nucleoside phosphorylase (uracil) | Phosphate + Uridine <=> Alpha-D-Ribose 1-phosphate + Uracil | cytosol | 2.4.2.3 | SEED_fig_6666666_289152_peg_2722 | -
Uracil phosphoribosyltransferase | 5-Phospho-alpha-D-ribose 1-diphosphate + Uracil => Diphosphate + UMP | cytosol | 2.4.2.9 | SEED_fig_6666666_289152_peg_2952 or SEED_fig_6666666_289152_peg_3153 or SEED_fig_6666666_289152_peg_3950 | -
5'-nucleotidase (UMP) | H2O + UMP => Phosphate + Uridine | cytosol | 3.1.3.5 | SEED_fig_6666666_289152_peg_2171 or SEED_fig_6666666_289152_peg_2172 or SEED_fig_6666666_289152_peg_257 | -
Uridine kinase  ATPUridine | ATP + Uridine => ADP + H+ + UMP | cytosol | 2.7.1.48 | SEED_fig_6666666_289152_peg_3362 | -
UMP kinase | ATP + UMP <=> ADP + UDP | cytosol | 2.7.4.4 | SEED_fig_6666666_289152_peg_1510 or SEED_fig_6666666_289152_peg_2949 or SEED_fig_6666666_289152_peg_391 | -
Uridine kinase (GTP:Uridine) | GTP + Uridine => GDP + H+ + UMP | cytosol | 2.7.1.48 | SEED_fig_6666666_289152_peg_3362 | -
Adenine phosphoribosyltransferase | Adenine + 5-Phospho-alpha-D-ribose 1-diphosphate => AMP + Diphosphate | cytosol | 2.4.2.8 | SEED_fig_6666666_289152_peg_3877 | -
Cytidylate kinase (CMP) | ATP + CMP <=> ADP + CDP | cytosol | 2.7.4.25 | SEED_fig_6666666_289152_peg_1510 or SEED_fig_6666666_289152_peg_2949 or SEED_fig_6666666_289152_peg_391 | -
Nucleoside-diphosphate kinase (ATP:CDP) | ATP + CDP <=> ADP + CTP | cytosol | 2.7.4.6 | SEED_fig_6666666_289152_peg_3344 | -
Nucleoside-triphosphatase (CTP) | CTP + H2O => CDP + H+ + Phosphate | cytosol | 3.6.1.5 | SEED_fig_6666666_289152_peg_3683 | -
Pyruvate kinase(4) | CDP + H+ + Phosphoenolpyruvate => CTP + Pyruvate | cytosol | 2.7.1.40 | SEED_fig_6666666_289152_peg_1346 | -
Nucleoside triphosphate pyrophosphorylase (ctp) | CTP + H2O => CMP + H+ + Diphosphate | cytosol | 3.6.1.8 | SEED_fig_6666666_289152_peg_4031 or SEED_fig_6666666_289152_peg_828 | -
Ribonucleoside triphosphate reductase  CTP | CTP + Reduced thioredoxin => DCTP + H2O + Oxidized thioredoxin | cytosol | 1.17.4.2 | SEED_fig_6666666_289152_peg_2329 | -
Nucleoside-diphosphate kinase (ATP:dCDP) | ATP + DCDP <=> ADP + DCTP | cytosol | 2.7.4.6 | SEED_fig_6666666_289152_peg_3344 | -
Nucleoside triphosphate pyrophosphorylase (dctp) | DCTP + H2O => DCMP + H+ + Diphosphate | cytosol | 3.6.1.65 | SEED_fig_6666666_289152_peg_4031 or SEED_fig_6666666_289152_peg_828 | -
Cytidylate kinase (dCMP) | ATP + DCMP <=> ADP + DCDP | cytosol | 2.7.4.25 | SEED_fig_6666666_289152_peg_2949 or SEED_fig_6666666_289152_peg_391 | -
5'-nucleotidase (dCMP) | DCMP + H2O => Deoxycytidine + Phosphate | cytosol | 3.1.3.89 | SEED_fig_6666666_289152_peg_2171 | -
Deoxycytidine deaminase | Deoxycytidine + H+ + H2O => Deoxyuridine + Ammonium | cytosol | 3.5.4.5 | SEED_fig_6666666_289152_peg_3750 | -
Deoxyuridine kinase (ATP:Deoxyuridine) | ATP + Deoxyuridine => ADP + DUMP + H+ | cytosol | 2.7.1.21 | SEED_fig_6666666_289152_peg_1399 | -
5'-nucleotidase (dUMP) | DUMP + H2O => Deoxyuridine + Phosphate | cytosol | 3.1.3.89 | SEED_fig_6666666_289152_peg_2171 or SEED_fig_6666666_289152_peg_257 | -
Thymidylate synthase | DUMP + 5,10-Methylenetetrahydrofolate => 7,8-Dihydrofolate + DTMP | cytosol | 2.1.1.45 | SEED_fig_6666666_289152_peg_2659 or SEED_fig_6666666_289152_peg_3731 | -
DTMP kinase | ATP + DTMP <=> ADP + DTDP | cytosol | 2.7.4.9 | - | -
Nucleoside-diphosphate kinase (ATP:dTDP) | ATP + DTDP <=> ADP + DTTP | cytosol | 2.7.4.6 | SEED_fig_6666666_289152_peg_3344 | -
Nucleoside triphosphate pyrophosphorylase (dttp) | DTTP + H2O => DTMP + H+ + Diphosphate | cytosol | 3.6.1.19 | SEED_fig_6666666_289152_peg_4031 | -
5'-nucleotidase (dTMP) | DTMP + H2O => Phosphate + Thymidine | cytosol | 3.1.3.89 | SEED_fig_6666666_289152_peg_2171 or SEED_fig_6666666_289152_peg_257 | -
Thymidine kinase (ATP:thymidine) | ATP + Thymidine => ADP + DTMP + H+ | cytosol | 2.7.1.21 | SEED_fig_6666666_289152_peg_1399 | -
Uridylate kinase (dUMP) | ATP + DUMP <=> ADP + DUDP | cytosol | 2.7.4.9 | SEED_fig_6666666_289152_peg_2949 or SEED_fig_6666666_289152_peg_391 | -
Nucleoside-diphosphate kinase (ATP:dUDP) | ATP + DUDP <=> ADP + DUTP | cytosol | 2.7.4.6 | SEED_fig_6666666_289152_peg_3344 | -
DUTP diphosphatase | DUTP + H2O => DUMP + H+ + Diphosphate | cytosol | 3.6.1.23 | SEED_fig_6666666_289152_peg_1161 | -
Ribonucleoside-diphosphate reductase (CDP) | CDP + Reduced thioredoxin => DCDP + H2O + Oxidized thioredoxin | cytosol | 1.17.4.1 | SEED_fig_6666666_289152_peg_2821 or SEED_fig_6666666_289152_peg_3952 or SEED_fig_6666666_289152_peg_527 or (SEED_fig_6666666_289152_peg_1051 and SEED_fig_6666666_289152_peg_1052) or (SEED_fig_6666666_289152_peg_3952 and SEED_fig_6666666_289152_peg_3953) or (SEED_fig_6666666_289152_peg_1051 and SEED_fig_6666666_289152_peg_1052 and SEED_fig_6666666_289152_peg_2329) | -
Diguanylate cyclase | 2 GTP => 2 Diphosphate + Cyclic diguanosine monophosphate | cytosol | - | SEED_fig_6666666_289152_peg_1493 or SEED_fig_6666666_289152_peg_1629 or SEED_fig_6666666_289152_peg_1965 or SEED_fig_6666666_289152_peg_2485 or SEED_fig_6666666_289152_peg_3028 or SEED_fig_6666666_289152_peg_612 or SEED_fig_6666666_289152_peg_905 | -
GTP amine hydrolysis (spontaneous) | GTP + H+ + H2O => Ammonium + XTP | cytosol | - | none (spontaneous) | -
Nucleoside triphosphate pyrophosphorylase (xtp) | H2O + XTP => H+ + Diphosphate + Xanthosine 5'-phosphate | cytosol | 3.6.1.66 | SEED_fig_6666666_289152_peg_2118 | -
5'-nucleotidase (XMP) | H2O + Xanthosine 5'-phosphate => Phosphate + Xanthosine | cytosol | 3.1.3.5 | SEED_fig_6666666_289152_peg_2171 or SEED_fig_6666666_289152_peg_2172 | -
Linear diguanylate phosphodiesterase | H2O + 5-Phosphoguanylyl(3->5)guanosine => 2 GMP + H+ | cytosol | - | - | -
Nucleoside-diphosphate kinase (ATP:GDP) | ATP + GDP <=> ADP + GTP | cytosol | 2.7.4.6 | SEED_fig_6666666_289152_peg_3344 | -
Nucleoside-diphosphate kinase (ATP:UDP) | ATP + UDP <=> ADP + UTP | cytosol | 2.7.4.6 | SEED_fig_6666666_289152_peg_3344 | -
Nucleoside triphosphate pyrophosphorylase (utp) | H2O + UTP => H+ + Diphosphate + UMP | cytosol | 3.6.1.8 | SEED_fig_6666666_289152_peg_4031 | -
Ribonucleoside triphosphate reductase  UTP | Reduced thioredoxin + UTP => DUTP + H2O + Oxidized thioredoxin | cytosol | 1.17.4.2 | SEED_fig_6666666_289152_peg_2329 | -
Nicotinate-nucleotide adenylyltransferase | ATP + H+ + Nicotinate D-ribonucleotide <=> Deamino-NAD+ + Diphosphate | cytosol | 2.7.7.18 | SEED_fig_6666666_289152_peg_1036 | -
5'-nucleotidase (CMP) | CMP + H2O => Cytidine + Phosphate | cytosol | 3.1.3.91 | SEED_fig_6666666_289152_peg_1735 or SEED_fig_6666666_289152_peg_2171 or SEED_fig_6666666_289152_peg_2172 | -
Cytidine deaminase | Cytidine + H+ + H2O => Ammonium + Uridine | cytosol | 3.5.4.5 | SEED_fig_6666666_289152_peg_3750 | -
ATP:cytidine 5'-phosphotransferase | ATP + Cytidine => ADP + CMP + H+ | cytosol | 2.7.1.48 | SEED_fig_6666666_289152_peg_3362 | -
Cytidine kinase (GTP) | Cytidine + GTP => CMP + GDP + H+ | cytosol | 2.7.1.48 | SEED_fig_6666666_289152_peg_3362 | -
5'-nucleotidase (AMP) | AMP + H2O => Adenosine + Phosphate | cytosol | 3.1.3.5 | SEED_fig_6666666_289152_peg_1735 or SEED_fig_6666666_289152_peg_2171 or SEED_fig_6666666_289152_peg_2172 | -
Adenosine deaminase | Adenosine + H+ + H2O => Inosine + Ammonium | cytosol | 3.5.4.4 | SEED_fig_6666666_289152_peg_3627 | -
Adenosine kinase | Adenosine + ATP => ADP + AMP + H+ | cytosol | 2.7.1.74 | SEED_fig_6666666_289152_peg_1353 or SEED_fig_6666666_289152_peg_3720 | -
Nucleoside-triphosphatase (GTP) | GTP + H2O => GDP + H+ + Phosphate | cytosol | 3.6.5.6 | SEED_fig_6666666_289152_peg_3683 | -
Nucleoside triphosphate pyrophosphorylase (gtp) | GTP + H2O => GMP + H+ + Diphosphate | cytosol | 3.6.1.8 | SEED_fig_6666666_289152_peg_4031 or SEED_fig_6666666_289152_peg_900 | -
Nucleoside triphosphate pyrophosphorylase (atp) | ATP + H2O => AMP + H+ + Diphosphate | cytosol | 3.6.1.8 | SEED_fig_6666666_289152_peg_4031 | -
Pyruvate kinase(2) | H+ + Phosphoenolpyruvate + UDP => Pyruvate + UTP | cytosol | 2.7.1.40 | SEED_fig_6666666_289152_peg_1346 | -
Pyruvate kinase(3) | GDP + H+ + Phosphoenolpyruvate => GTP + Pyruvate | cytosol | 2.7.1.40 | SEED_fig_6666666_289152_peg_1346 | -
Ribonucleoside-diphosphate reductase (ADP) | ADP + Reduced thioredoxin => DADP + H2O + Oxidized thioredoxin | cytosol | 1.17.4.1 | SEED_fig_6666666_289152_peg_2821 or SEED_fig_6666666_289152_peg_3952 or SEED_fig_6666666_289152_peg_527 or (SEED_fig_6666666_289152_peg_1051 and SEED_fig_6666666_289152_peg_1052) or (SEED_fig_6666666_289152_peg_3952 and SEED_fig_6666666_289152_peg_3953) or (SEED_fig_6666666_289152_peg_1051 and SEED_fig_6666666_289152_peg_1052 and SEED_fig_6666666_289152_peg_2329) | -
Deoxyadenylate kinase | ATP + DAMP <=> ADP + DADP | cytosol | 2.7.4.3 | SEED_fig_6666666_289152_peg_279 or SEED_fig_6666666_289152_peg_4057 | -
Nucleoside-diphosphate kinase (ATP:dADP) | ATP + DADP <=> ADP + DATP | cytosol | 2.7.4.6 | SEED_fig_6666666_289152_peg_3344 | -
DATP amine hydrolysis (spontaneous) | DATP + H+ + H2O => DITP + Ammonium | cytosol | - | none (spontaneous) | -
Nucleoside triphosphate pyrophosphorylase (ditp) | DITP + H2O => DIMP + H+ + Diphosphate | cytosol | 3.6.1.66 | SEED_fig_6666666_289152_peg_2118 or SEED_fig_6666666_289152_peg_4031 | -
5'-nucleotidase (dIMP) | DIMP + H2O => Deoxyinosine + Phosphate | cytosol | - | - | -
Nucleoside triphosphate pyrophosphorylase (datp) | DATP + H2O => DAMP + H+ + Diphosphate | cytosol | 3.6.1.19 | SEED_fig_6666666_289152_peg_4031 | -
5'-nucleotidase (dAMP) | DAMP + H2O => Deoxyadenosine + Phosphate | cytosol | 3.1.3.89 | SEED_fig_6666666_289152_peg_2171 | -
Deoxyadenosine deaminase | Deoxyadenosine + H+ + H2O => Deoxyinosine + Ammonium | cytosol | 3.5.4.4 | SEED_fig_6666666_289152_peg_3627 | -
Ribonucleoside-diphosphate reductase (GDP) | GDP + Reduced thioredoxin => DGDP + H2O + Oxidized thioredoxin | cytosol | 1.17.4.1 | SEED_fig_6666666_289152_peg_2821 or SEED_fig_6666666_289152_peg_3952 or SEED_fig_6666666_289152_peg_527 or (SEED_fig_6666666_289152_peg_1051 and SEED_fig_6666666_289152_peg_1052) or (SEED_fig_6666666_289152_peg_3952 and SEED_fig_6666666_289152_peg_3953) or (SEED_fig_6666666_289152_peg_1051 and SEED_fig_6666666_289152_peg_1052 and SEED_fig_6666666_289152_peg_2329) | -
Deoxyguanylate kinase (dGMP:ATP) | ATP + DGMP <=> ADP + DGDP | cytosol | 2.7.4.8 | SEED_fig_6666666_289152_peg_1037 | -
Nucleoside-diphosphate kinase (ATP:dGDP) | ATP + DGDP <=> ADP + DGTP | cytosol | 2.7.4.6 | SEED_fig_6666666_289152_peg_3344 | -
Nucleoside triphosphate pyrophosphorylase (dgtp) | DGTP + H2O => DGMP + H+ + Diphosphate | cytosol | 3.6.1.19 | SEED_fig_6666666_289152_peg_4031 or SEED_fig_6666666_289152_peg_900 | -
5'-nucleotidase (dGMP) | DGMP + H2O => Deoxyguanosine + Phosphate | cytosol | 3.1.3.89 | SEED_fig_6666666_289152_peg_2171 | -
Nucleoside triphosphate tripolyhydrolase | DGTP + H2O => Deoxyguanosine + Inorganic triphosphate | cytosol | 3.1.5.1 | SEED_fig_6666666_289152_peg_1029 | -
Ribonucleoside-diphosphate reductase (UDP) | Reduced thioredoxin + UDP => DUDP + H2O + Oxidized thioredoxin | cytosol | 1.17.4.1 | SEED_fig_6666666_289152_peg_2821 or SEED_fig_6666666_289152_peg_3952 or SEED_fig_6666666_289152_peg_527 or (SEED_fig_6666666_289152_peg_1051 and SEED_fig_6666666_289152_peg_1052) or (SEED_fig_6666666_289152_peg_3952 and SEED_fig_6666666_289152_peg_3953) or (SEED_fig_6666666_289152_peg_1051 and SEED_fig_6666666_289152_peg_1052 and SEED_fig_6666666_289152_peg_2329) | -
Ribonucleoside triphosphate reductase  ATP | ATP + Reduced thioredoxin => DATP + H2O + Oxidized thioredoxin | cytosol | 1.17.4.2 | SEED_fig_6666666_289152_peg_2329 | -
Ribonucleoside triphosphate reductase  GTP | GTP + Reduced thioredoxin => DGTP + H2O + Oxidized thioredoxin | cytosol | 1.17.4.2 | SEED_fig_6666666_289152_peg_2329 | -
Ribonucleoside-triphosphate reductase (GTP) (flavodoxin) | GTP + Flavodoxin (reduced) - obsolete => DGTP + H2O + Flavodoxin (oxidized) - obsolete | cytosol | - | - | -

Genes: SEED_fig_6666666_289152_peg_3627, SEED_fig_6666666_289152_peg_16, SEED_fig_6666666_289152_peg_279, SEED_fig_6666666_289152_peg_1037, SEED_fig_6666666_289152_peg_1353, SEED_fig_6666666_289152_peg_3720, SEED_fig_6666666_289152_peg_3877, SEED_fig_6666666_289152_peg_763, SEED_fig_6666666_289152_peg_3750, SEED_fig_6666666_289152_peg_3362, SEED_fig_6666666_289152_peg_1510, SEED_fig_6666666_289152_peg_2949, SEED_fig_6666666_289152_peg_391, SEED_fig_6666666_289152_peg_4057, SEED_fig_6666666_289152_peg_1493, SEED_fig_6666666_289152_peg_1629, SEED_fig_6666666_289152_peg_1965, SEED_fig_6666666_289152_peg_2485, SEED_fig_6666666_289152_peg_3028, SEED_fig_6666666_289152_peg_612, SEED_fig_6666666_289152_peg_905, SEED_fig_6666666_289152_peg_1399, SEED_fig_6666666_289152_peg_1714, SEED_fig_6666666_289152_peg_1161, SEED_fig_6666666_289152_peg_3451, SEED_fig_6666666_289152_peg_2525, SEED_fig_6666666_289152_peg_2526, SEED_fig_6666666_289152_peg_2527, SEED_fig_6666666_289152_peg_2528, SEED_fig_6666666_289152_peg_3344, SEED_fig_6666666_289152_peg_1036, SEED_fig_6666666_289152_peg_2171, SEED_fig_6666666_289152_peg_257, SEED_fig_6666666_289152_peg_2172, SEED_fig_6666666_289152_peg_1735, SEED_fig_6666666_289152_peg_3683, SEED_fig_6666666_289152_peg_4031, SEED_fig_6666666_289152_peg_900, SEED_fig_6666666_289152_peg_2118, SEED_fig_6666666_289152_peg_828, SEED_fig_6666666_289152_peg_1029, SEED_fig_6666666_289152_peg_2722, SEED_fig_6666666_289152_peg_1346, SEED_fig_6666666_289152_peg_2821, SEED_fig_6666666_289152_peg_3952, SEED_fig_6666666_289152_peg_527, SEED_fig_6666666_289152_peg_1051, SEED_fig_6666666_289152_peg_1052, SEED_fig_6666666_289152_peg_3953, SEED_fig_6666666_289152_peg_2329, SEED_fig_6666666_289152_peg_2659, SEED_fig_6666666_289152_peg_3731, SEED_fig_6666666_289152_peg_2952, SEED_fig_6666666_289152_peg_3153, SEED_fig_6666666_289152_peg_3950